AGORA2 Escherichia coli E24377A: Exchange/demand reaction
Organism: Escherichia coli E24377A
586 reactions and 117 genes.

1. Demand for ATP, Cytosolic
   ATP + H2O => ADP + H+ + phosphate  (cytosol)

2. DNA replication
   => DNA replication  (cytosol)
   Genes: unknown gene and ECE24377A_RS15075 and ECE24377A_RS19100 and unknown gene and ECE24377A_RS22550 and unknown gene and (ECE24377A_RS22555 or WP_000059111.1) and ECE24377A_RS23800 and unknown genes and ECE24377A_RS04805 and (ECE24377A_RS27205 or ECE24377A_RS24510 or ECE24377A_RS00705 or WP_001276114.1) and unknown gene and ECE24377A_RS07600 and ECE24377A_RS19055 and (ECE24377A_RS23145 or ECE24377A_RS18480) and ECE24377A_RS02560 and (ECE24377A_RS14265 or WP_001281242.1) and ECE24377A_RS04050 and (ECE24377A_RS08950 or WP_001326307.1) and (ECE24377A_RS19290 or WP_000918827.1) and unknown gene and (ECE24377A_RS22540 or WP_000072067.1)

3. Protein biosynthesis
   => Protein biosynthesis  (cytosol)
   Genes: ECE24377A_RS24100 and ECE24377A_RS20480 and ECE24377A_RS10800 and ECE24377A_RS20450 and ECE24377A_RS20530 and ECE24377A_RS20475 and unknown gene and ECE24377A_RS11205 and (ECE24377A_RS03155 or ECE24377A_RS23805) and ECE24377A_RS20610 and unknown gene and ECE24377A_RS13640 and ECE24377A_RS21780 and ECE24377A_RS04325 and ECE24377A_RS20105 and ECE24377A_RS19285 and ECE24377A_RS11230 and ECE24377A_RS16540 and ECE24377A_RS20535 and ECE24377A_RS24095 and ECE24377A_RS22190 and ECE24377A_RS25225 and unknown gene and ECE24377A_RS01765 and ECE24377A_RS01750 and (ECE24377A_RS24860 or ECE24377A_RS17750) and ECE24377A_RS20545 and ECE24377A_RS20510 and ECE24377A_RS20460 and ECE24377A_RS12090 and ECE24377A_RS19805 and ECE24377A_RS20525 and ECE24377A_RS22560 and ECE24377A_RS20100 and ECE24377A_RS11215 and ECE24377A_RS06635 and ECE24377A_RS20455 and ECE24377A_RS15590 and ECE24377A_RS20515 and ECE24377A_RS19905 and ECE24377A_RS20485 and ECE24377A_RS02485 and ECE24377A_RS12040 and ECE24377A_RS20570 and ECE24377A_RS16075 and ECE24377A_RS20560 and ECE24377A_RS11220 and (ECE24377A_RS26810 or WP_000004432.1 or ECE24377A_RS20405 or WP_001300269.1) and ECE24377A_RS20575 and ECE24377A_RS20830 and ECE24377A_RS20505 and ECE24377A_RS20540 and ECE24377A_RS19910 and ECE24377A_RS24105 and ECE24377A_RS07550 and ECE24377A_RS04815 and ECE24377A_RS20555 and ECE24377A_RS20495 and ECE24377A_RS22185 and ECE24377A_RS20490 and ECE24377A_RS20500 and ECE24377A_RS21775 and ECE24377A_RS02580 and ECE24377A_RS20550 and (ECE24377A_RS20465 or ECE24377A_RS03150) and ECE24377A_RS25545 and ECE24377A_RS15030 and ECE24377A_RS20615 and ECE24377A_RS20565 and ECE24377A_RS25240 and ECE24377A_RS16090 and ECE24377A_RS20520 and ECE24377A_RS25235 and unknown gene and ECE24377A_RS11200 and ECE24377A_RS20440 and ECE24377A_RS06340

4. RNA transcription
   => RNA transcription  (cytosol)
   Genes: (ECE24377A_RS19825 or WP_001031057.1) and ECE24377A_RS24115 and ECE24377A_RS20445 and unknown genes and ECE24377A_RS24110 and (WP_000437371.1 or ECE24377A_RS19295) and ECE24377A_RS16080 and (WP_000239730.1 or ECE24377A_RS22565) and ECE24377A_RS15870 and ECE24377A_RS14710 and ECE24377A_RS19240 and unknown gene

Boundary reactions, cytosol, leaves the system: 4-Hydroxy-benzyl alcohol; 5-deoxyribose; 5-Methylthio-D-ribose; S-Adenosyl-4-methylthio-2-oxobutanoate; glycolaldehyde; Hydroquinone; Sodium; Biotin; 5-Deoxyadenosine; glycine betaine; KDO(2)-lipid IV(A) with laurate; [ThiS protein].

Boundary reactions, cytosol, both ways: 4,5-dihydroxy-2,3-pentanedione; Produced biomass; 5,6-Dimethylbenzimidazole; Sulfur; Thiocarboxy-[ThiS protein].

Boundary reactions, extracellular space, both ways: 1,5-Diaminopentane; 1-hydroxy S-ibuprofen; 1-hydroxy S-ibuprofen-glucuronide; 1-OH-midazolam-glucuronide; 1-OH-midazolam; 2-Dehydro-3-deoxy-D-gluconate; 2-Demethylmenaquinone 8; 2-hydroxy-atorvastatin-acid / ortho-hydroxy-atorvastatin acid; 2-hydroxy-atorvastatin-acyl-glucuronide; 2-hydroxy-atorvastatin-lactone / ortho-hydroxy-atorvastatin lactone; 2-hydroxy-atorvastatin-lactone-glucuronide; 2-hydroxy-S-ibuprofen; 2-hydroxy S-ibuprofen-glucuronide; 2-Hydroxyphenylacetate; 2-Oxobutanoate; 2-Hydroxycarbamazepine; 2-Hydroxy Carbamazepine Glucuronide; 2-Hydroxymetronidazole; 2-Hydroxymetronidazole Glucuronide; L-dopa; 3-hydroxy S-ibuprofen; 3-hydroxy S-ibuprofen-glucuronide; 3-methoxy-acetaminophen; 3-Hydroxycarbamazepine; 3-Hydroxy Carbamazepine Glucuronide; 3-Hydroxydesloratadine; 3-Hydroxydesloratadine Glucuronide; 3-Hydroxy N-Desethylamiodarone (3-Hydroxy_MDEA) (M8); 3-Hydroxy N-Desethylamiodarone Glucuronide (3-Hydroxy_MDEA_Glc) (M15); 3-Hydroxymorphinan; 3-Hydroxymorphinan O-Glucuronide; 4-Aminobutanoate; 4-Aminobenzoate; 4-Dehydroxytempol; 4-Dehydroxytempol 1-O-Glucuronide; 4-OH-midazolam-glucuronide; (4-hydroxyphenyl)acetaldehyde; 4-Hydroxydiclofenac; 4-Hydroxydiclofenac Glucuronide; 4-Hydroxybenzyl Ketoprofen; 4-Hydroxybenzyl Ketoprofen Glucuronide; 4-Hydroxy Levamisole (M1); 4-Hydroxy Levamisole Glucuronide; 4-Hydroxymethamphetamine; 4-Hydroxymethamphetamine Glucuronide; 4-Hydroxypropanolol; 4-Hydroxypropranolol Glucuronide; 4-Hydroxytriazolam; 4-Hydroxy Triazolam Glucuronide; 4-Hydroxyvoriconazole; 4-Hydroxyvoriconazole Glucuronide; 4-OH-midazolam; 5-Aminosalicylic Acid (Mesalamine); 5-Fluorouracil; 5-Methylthioadenosine; 5-Methyltetrahydrofolate; 5-Hydroxy-Sulfapyridine; 5-Hydroxy-Sulfapyridine-O-Glucuronide; 5-hydroxy-fluvastatin; 5-hydroxy-fluvastatin-glucuronide; 6-beta-OH-gliclazide; 6-beta-OH-gliclazide-glucuronide; 6-hydroxy-fluvastatin; 6-hydroxy-fluvastatin-glucuronide; 7-Aminoclonazepam; 7-beta-OH-gliclazide; 7-beta-OH-gliclazide-glucuronide; 7-Dehydrochenodeoxycholate; 3alpha,12alpha-Dihydroxy-7-oxo-5beta-cholanate; 7-hydroxy-Efavirenz; 7-hydroxy-Efavirenz Glucuronide; 8,14-Dihydroxyefavirenz; 8,14-Dihydroxyefavirenz Glucuronide; 8-hydroxy-Efavirenz; 8-hydroxy-Efavirenz Glucuronide; chenodeoxycholate; L-cysteate(1-); N-Hydroxylated Phenacetin; N-Hydroxylated Phenacetin Glucuronide; R-6-Hydroxywarfarin; R-6-Hydroxywarfarin Glucuronate; R-7-Hydroxywarfarin; R-7-Hydroxy Warfarin Glucuronate; R-8-Hydroxywarfarin; R-8-Hydroxywarfarin Glucuronate; S-4-Hydroxywarfarin; S-4-Hydroxywarfarin Glucuronate; S-6-Hydroxywarfarin; S-6-Hydroxywarfarin Glucuronate; Acetate; N-Acetyl-5-Aminosalicylic Acid; Acetyl 4-Aminobenzoylglycine; Acetyl 4-Aminobenzoylglycine Glucuronide; Acetaldehyde; N-acetyl-D-glucosamine; N-Acetylisoniazid; acetaminophen/ paracetamol; Acetaminophen Glucuronide; Acetaminophen glucuronide; Adenosine; Adenosylcobalamin; 2-Oxoglutarate; D-alanine; L-alanine; L-alanyl-L-aspartate; L-alanyl-L-glutamine; L-alanyl-L-glutamate; L-alanylglycine; L-alanyl-L-histidine; L-alanyl-L-leucine; L-alanyl-L-threonine; Allantoin; 4-Hydroxyalprazolam; 4-Hydroxyalprazolam Glucuronide; Alpha-Hydroxyalprazolam; Alpha-Hydroxyalprazolam Glucuronide; Desmethylalfentanil (AM14); Desmethylalfentanil Glucuronide (AM14 Glucuronide); AM1c (cyclosporine); AM1c-glucuronide (cyclosporine); N-(4-Hydroxyphenyl)Propanamide (AM5); N-(4-Hydroxyphenyl)Propanamide Glucuronide (AM5 Glucuronide); Desmethylnoralfentanil (AM6); Desmethylnoralfentanil Glucuronide (AM6 Glucuronide); Amiodarone; Carboxylamiodarone (M12); Carboxylamiodarone Glucuronide (M19); Amiodarone Glucuronide (M16); 4-Aminobenzoylglycine; 4-Aminobenzoylglycine Glucuronide; Oxidation Product Of M3 M6; Amantadine M6 Glucuronide; 7-Amino Nitrozepam; L-arabinose; Arbutin; L-arginine; L-asparagine; arsenite; arsenate; L-aspartate; atorvastatin-acid; atorvastatin-acyl-glucuronide / G2; atorvastatin-ether-glucuronide -G1; atorvastatin-lactone; atorvastatin-lactone-ether-glucuronide / G3; (R)-3-hydroxybutyrate; (Bis-(P-Hydroxyphenyl)-Pyridyl-2-Methane; Bis-(P-Hydroxy-Phenyl)-Pyridyl-2-Methane Glucuronide; BILR 355; BILR M10.

Boundary reactions, extracellular space, both ways: BILR M12; BILR M14; BILR M15; BILR M16; BILR M7; Bosentan; Bosentan Glucuronide; Biotin; butanesulfonate; benzoate; Benzoic Acid Glucuronide; Benzamide; calcium(2+); S-carboxy ibuprofen; S-carboxy ibuprofen glucuronide; Cob(I)alamin; Cob(II)alamin; Carbamazepine; Carbamazepine Glucuronide; Cadmium; CD6168; CD6168 Glucuronide; cellobiose; L-cysteinylglycine; Chloramphenicol; Chloramphenicol 3-Glucuronide; Choline; Cholate; Citrate; Chloride; Celecoxib; Carboxycelecoxib; Carboxycelecoxib Glucuronide; Celecoxib Glucuronide; Clopidogrel Carboxylic Acid; Clopidogrel Acyl-Beta-D-Glucuronide; Carbon dioxide; Co2+; L-Carnitine; cerivastatin-M1; cerivastatin-M23; cytosine; crotonobetaine; Cu2+; cerivastatin-M1-glucuronide; cerivastatin-M23-glucuronide; Cyanate; Cytidine; Clonazepam; Deaminated Amiodarone (M5); Deaminated Amiodarone Glucuronide (M14); 2-deoxyadenosine; Diclofenac; Diclofenac Acyl Glucuronide; deoxycholic acid; Deoxycytidine; Di-N-Desethylamiodarone (DDEA); Di-N-Desethylamiodarone Glucuronide Conjugate (DDEA_Glc); Desmethylastemizole; Desmethylastemozole Glucuronide; Gemcitabine; 2,2-Difluorodeoxyuridine; glycochenodeoxycholate; Deoxyguanosine; 5,6-Dihydro-5-fluorouracil; 2,3-dihydroxicinnamic acid; 3-(2,3-Dihydroxyphenyl)propanoate; Digoxin; Digoxin 16-Glucuronide; Deoxyinosine; Deleobuvir; Deleobuvir Glucuronide; Dimethylamine; Dimethyl sulfide; Dimethyl sulfoxide; 5-O-Desmethyl Donepezil; 6-O-Desmethyldonepezil; Donepezil Metabolite M11; Donepezil Metabolite M12; Donepezil Metabolite M13; Donepezil Metabolite M14; Donepezil Metabolite M9; Etravarine Dihydroxylated (M4, M5, M6); Etravarine Dihydroxylated Glucuronide; Dihydroxyvoriconazole; Dihydroxyvoriconazole Glucuronide; Dopamine; 2-deoxy-D-ribose; Deoxyuridine; Dextrorphan; Dextrorphan O-Glucuronide; Efavirenz; Efavirenz Glucuronide; Eltrombopag; Eltrombopag Glucuronide (M2); Eltrombopag M3 (Glucuronide Conjugate); Eltrombopag M4 (Glucuronide Conjugate); Estradiol c; 17beta-estradiol 3-glucosiduronic acid; Estriol c; 16-Glucuronide-estriol; Estrone cytosol; estrone 3-glucosiduronic acid; Ethanolamine; ethanesulfonate; Ethanol; Ezetimibe; Ezetimibe Glucuronide; formaldehyde; 5-Fluorocytosine; Fe2+; Fe3+; Ferrichrome; Folate; Formate; D-Fructose; D-Fructuronate; L-Fucose 1-phosphate; Fumarate; fluvastatin; fluvstatin-glucuronide; des-isopropyl-dihydro-fluvastatin-tetranor; des-isopropyl-dihydro-fluvastatin-tetranor-glucuronide; D-Glucose 6-phosphate; D-Galactose; D-Galactarate; D-Galactonate; galactitol; D-Galacturonate; D-Glucosamine; gamma-butyrobetaine; glycocholate; glucuronide-conjugate of 3-methoxy-acetaminophen; D-glucose; D-gluconate; D-glucarate(2-); D-glucuronate; L-glutamine; Galantamine; Galantamine Glucuronide; L-glutamate; Glycine; Glycyl-L-asparagine; Glycyl-L-aspartate; glycine betaine; Glycerol; Glycerol 3-phosphate; glycolate; Gly-Cys; Glycyl-L-glutamine.

Boundary reactions, extracellular space, both ways: Glycyl-L-glutamate; Glycylleucine; Glycyl-L-methionine; Glycylphenylalanine; Glycylproline; Glycyl-L-tyrosine; Gemfibrozil; Gemfibrozil 1-O-Beta-Glucuronide; Gemfibrozil M1 (4-Ring Hydroxylated Metabolite); Gemfibrozil M2 (Benzyl Alcohol Metabolite); Gemfibrozil M3 (Benzoic Acid Metabolite); M3 Glucuronide; M2 Glucuronide; M1 Glucuronide; Guanosine; glucuronide-thiomethyl-acetaminophen conjugate; proton; Hydrogen; Water; Hydrogen sulfide; Hexadecanoate (n-C16:0); hexanesulfonate; Hg2+; L-histidine; Hesperetin; Hesperetin 3,7-Diglucuronide; Hesperetin 3-O-Glucuronide (Aglycone Of Hesperidin); Hesperetin 3-O-Sulfate; Hesperetin 3-O-Glucuronide 7-Sulfate; Hesperetin 7-O-Glucuronide (Aglycone Of Hesperidin); Hesperetin 7-O-Sulfate; Hesperetin 7-O-Glucuronide 3-Sulfate; Hypoxanthine; ibuprofen-S; ibuprofen acyl glucuronide; L-Idonate; L-isoleucine; Indomethacin; Indomethacin Glucuronide; indole-3-acetate; Indole; Inosine; Indinavir; Indanyl Glucuronide M1; Isethionic acid; Isoniazid; Isosorbide 5-Mononitrate; Isosorbide 5-Mononitrate 2-Beta-D-Glucuronide; potassium; Ketoprofen (2-(3-Benzoylphenyl)Propionic Acid); Ketoprofen Glucuronide; D-lactate; L-lactate; Lactulose; Lactose; L-leucine; Losartan-E3174/ losartan-M6; Losartan; Losartan-N1-glucuronide; Losartan-M4 (glucuronide derivative); Losartan-N2-glucuronide / Losartan-M7; L-lysine; L-malate; Maltose; Maltohexaose; maltotriose; D-Mannose; D-Mannose 6-phosphate; mannotriose (beta-1,4); Midazolam; Midazolam Glucuronide; Midazolam-Glucuronide; Melibiose; methanol; D-Methionine; L-methionine; L-methionyl-L-alanine; L-methionine-R-sulfoxide; L-Methionine Sulfoxide; magnesium; Misonidazole; Misonidazole Glucuronide; Mn2+; D-Mannitol; 3-(n-Morpholino)Propanesulfonic Acid; Menaquinone 7; Menaquinone 8; Morphine; Morphine 3-Glucuronide; Morphine 6-Glucuronide; methanesulfonate; Metronidazole; Metronidazole Beta-D-Glucuronide; Sodium; Nicotinate; Nicotinamide; Nitrosochloramphenicol; Ammonium; NMN; Nitrite; Nitrate; Nisoldipine (M5); Nisoldipine (M5) Glucuronide; Norverapamil; Norverapamil Glucuronide; Nitrazepam, Benzalin, Neozepam; O2; octadecanoate (n-C18:0); O-Desmethylepigalantamine; O-Desmethylepigalantamine Glucuronide; O-Desmethylgalantamine; O-Desmethylgalantamine Glucuronide; Etravarine Monohydroxylated (M1, M2, M3); Etravarine Monohydroxylated Glucuronide (M7); P-Hydroxyphenobarbital; Phenobarbital O-Glucuronide; Ornithine; oxalate(2-); phenylacetate; Lead; p-Cresol; L-phenylalanine; Protoheme; p-hydroxyphenylpropionic acid; 3-(3-Hydroxyphenyl)Propionate Glucuronide; Phenacetin Glucuronide; hydrogenphosphate; Pimelate; (R)-Pantothenate; Propionate; Diphosphate; Phenylpropanoate; L-proline; Probenecid; Probenecid Acyl Beta-D-Glucuronide; Prontosil; Prontosil Glucuronide; Propranolol; Propranolol Glucuronide; Paroxetine Mi; Paroxetine Mii; Paroxetine Mii Glucuronide; Paroxetine Mi Glucuronide; Putrescine; pitavastatin; pitavastatin-glucuronide; pravastatin; pravastatin glucuronide; Pyridoxamine; Pyridoxal.

Boundary reactions, extracellular space, both ways: Pyridoxine; R406; Lactam N-Glucuronide Of R406; R529; Glucuronide R529; R788 (Fostamatinib); Regorafenib; regorafenib-N-ß-glucuronide; Repaglinide; Repaglinide Acyl-Beta-D-Glucuronide; D-ribose; Riboflavin; L-Rhamnose; SKF 104557 (N-Despropyl Ropinirole); SKF 104557 Carbamyl Glucuronide; SKF 96990; SKF 96990 Glucuronide; Hydroxy Ropinirole; SKF 89124 Glucuronide; rosuvastatin; rosuvastatin-glucuronide; Salicin; Sb-611855 (Intermediate Of M3); Sb_Y (Intermediate Of M4); D-glucitol; SCH 488128; SCH 57871; SCH 57871 Glucuronide; selenate; selenite; D-serine; L-serine; Nw 1689 (N-Dealkylated Safinamide); Nw 1689 Acyl Glucuronide; Sulfathiazole; Sulfathiazole Glucuronide; Siroheme; simvastatin-acyl-glucuronide; 2-Sulfamoylacetylphenol; 2-Sulfamoylacetylphenol Glucuronide; simvastatin dihydroxy acid form; SN-38; SN38 glucuronide; sulfate; Spermidine; Sulfinpyrazone; Sulfinpyrazone Glucuronide; Sulfinpyrazone Sulfone; Sulfinpyrazone Sulfone Glucuronide; Sitagliptin; Sitagliptin M3 (Ether Glucuronide Conjugate Of A Hydroxylated Derivative); Sitagliptin M4 (N-Carbomyl Glucuronide Conjugate); Stachyose; Succinate; Sucrose; sulfoacetate; D-Tagaturonate; N-(2-Methyl-3-Chlorophenyl)-Anthranilic Acid; Taurine; taurocholate; taurochenodeoxycholate; Taurodeoxycholic acid; Troglitazone; Troglitazone Glucuronide; 5,6,7,8-Tetrahydrofolate; Thiamin; L-threonine; thiomethyl-sulphoxide-conjugate-acetaminophen; Thymidine; Tolfenamic Acid; Tolfenamic Acid 1A; Tolfenamic Acid 1B; Tolfenamic Acid 1X; Tolfenamic Acid 2; Tolfenamic Acid 2A; Tolfenamic Acid 3; Tolfenamic Acid 4; N-(2-Hydroxymethyl-3-Chlorophenyl)-Anthranilic Acid; N-(2-Hydroxymethyl-3-Chloro-4-Hydroxyphenyl)-Anthranilic Acid; N-(2-Formyl-3-Chlorophenyl) Anthranilic Acid; N-(2-Methyl-3- Chloro-4-Hydroxyphenyl)-Anthranilic Acid; Tolfenamic Acid M4A; N-(2-Methyl-3-Chloro-5-Hydroxyphenyl)-Anthranilic Acid; Tolfenamic Acid M5A; Tolfenamic Acid M5B; N-(2-Carboxy-3-Chlorophenyl)-Anthranilic Acid; N-(2-Methyl-3-Chloro-4-Metoxyphenyl)-Anthranilic Acid; Telmisartan; Telmisartan Glucuronide; trimethylamine; thiomethyl-conjugate-acetaminophen; Trimethylamine N-oxide; Tolcapone; Tolcapone N-Acetyl Amino Metabolite; Tolcapone N-Acetyl Amino Glucuronide; Tolcapone Amine Derivative; Tolcapone Amine Glucuronide; Tolcapone 3-Beta-D-Glucuronide; Tempol 1-O-Glucuronide And 4-O-Glucoside; Tempol 4-O-Glucoside; Tempol 4-O-Glucuronide; Tempol Hydroxylamine; Trehalose; L-tryptophan; thiomethyl-sulphoxide-acetaminophen-glucuronide; thiosulfate(2-); tetradecanoate (n-C14:0); L-tyrosine; uracil; Urea; Uridine; L-valine; Xanthine; aldehydo-D-xylose; Zinc.

Genes: ECE24377A_RS15075, ECE24377A_RS19100, ECE24377A_RS22550, ECE24377A_RS22555, WP_000059111.1, ECE24377A_RS23800, ECE24377A_RS04805, ECE24377A_RS27205, ECE24377A_RS24510, ECE24377A_RS00705, WP_001276114.1, ECE24377A_RS07600, ECE24377A_RS19055, ECE24377A_RS23145, ECE24377A_RS18480, ECE24377A_RS02560, ECE24377A_RS14265, WP_001281242.1, ECE24377A_RS04050, ECE24377A_RS08950, WP_001326307.1, ECE24377A_RS19290, WP_000918827.1, ECE24377A_RS22540, WP_000072067.1, ECE24377A_RS24100, ECE24377A_RS20480, ECE24377A_RS10800, ECE24377A_RS20450, ECE24377A_RS20530, ECE24377A_RS20475, ECE24377A_RS11205, ECE24377A_RS03155, ECE24377A_RS23805, ECE24377A_RS20610, ECE24377A_RS13640, ECE24377A_RS21780, ECE24377A_RS04325, ECE24377A_RS20105, ECE24377A_RS19285, ECE24377A_RS11230, ECE24377A_RS16540, ECE24377A_RS20535, ECE24377A_RS24095, ECE24377A_RS22190, ECE24377A_RS25225, ECE24377A_RS01765, ECE24377A_RS01750, ECE24377A_RS24860, ECE24377A_RS17750, ECE24377A_RS20545, ECE24377A_RS20510, ECE24377A_RS20460, ECE24377A_RS12090, ECE24377A_RS19805, ECE24377A_RS20525, ECE24377A_RS22560, ECE24377A_RS20100, ECE24377A_RS11215, ECE24377A_RS06635, ECE24377A_RS20455, ECE24377A_RS15590, ECE24377A_RS20515, ECE24377A_RS19905, ECE24377A_RS20485, ECE24377A_RS02485, ECE24377A_RS12040, ECE24377A_RS20570, ECE24377A_RS16075, ECE24377A_RS20560, ECE24377A_RS11220, ECE24377A_RS26810, WP_000004432.1, ECE24377A_RS20405, WP_001300269.1, ECE24377A_RS20575, ECE24377A_RS20830, ECE24377A_RS20505, ECE24377A_RS20540, ECE24377A_RS19910, ECE24377A_RS24105, ECE24377A_RS07550, ECE24377A_RS04815, ECE24377A_RS20555, ECE24377A_RS20495, ECE24377A_RS22185, ECE24377A_RS20490, ECE24377A_RS20500, ECE24377A_RS21775, ECE24377A_RS02580, ECE24377A_RS20550, ECE24377A_RS20465, ECE24377A_RS03150, ECE24377A_RS25545, ECE24377A_RS15030, ECE24377A_RS20615, ECE24377A_RS20565, ECE24377A_RS25240, ECE24377A_RS16090, ECE24377A_RS20520, ECE24377A_RS25235, ECE24377A_RS11200, ECE24377A_RS20440, ECE24377A_RS06340, ECE24377A_RS19825, WP_001031057.1, ECE24377A_RS24115, ECE24377A_RS20445, ECE24377A_RS24110, WP_000437371.1, ECE24377A_RS19295, ECE24377A_RS16080, WP_000239730.1, ECE24377A_RS22565, ECE24377A_RS15870, ECE24377A_RS14710, ECE24377A_RS19240